598550.0 (lanl/friendlyNets): Benzoate degradation
Organism: Pseudomonas sp. ICMP 17674
10 reactions and 21 genes.
The model file names no subsystems; reactions are grouped by the subsystem or pathway that their identifiers have in BiGG, VMH, KEGG or MetaCyc, so a group may be only a fragment of its pathway.

1. 4-hydroxybenzoate,NADPH:oxygen oxidoreductase (3-hydroxylating) (rxn00962_c0), EC 1.14.13.2, 1.14.13.33
   O2 + 4-Hydroxybenzoate + NADPH + H+ → Protocatechuate + H2O + NADP  (cytosol)
   Genes: WP_169960425.1

2. Protocatechuate:oxygen 3,4-oxidoreductase (decyclizing) (rxn01192_c0), EC 1.13.11.3
   O2 + Protocatechuate → 3-Carboxy-cis,cis-muconate + 2 H+  (cytosol)
   Genes: WP_057439810.1 or WP_271044004.1

3. 2-Carboxy-2,5-dihydro-5-oxofuran-2-acetate lyase (decyclizing) (rxn02369_c0), EC 5.5.1.2
   4-Carboxymuconolactone ⇌ H+ + 3-Carboxy-cis,cis-muconate  (cytosol)
   Genes: WP_057439807.1

4. benzoate 1,2-dioxygenase (rxn03897_c0), EC 1.14.12.10
   NADH + O2 + H+ + Benzoate → NAD + cis-1,2-dihydroxybenzoate  (cytosol)
   Genes: WP_169990108.1 or WP_271044021.1 or WP_128593680.1 or WP_120733025.1 or WP_057960625.1

5. (1R,6S)-1,6-dihydroxycyclohexa-2,4-diene-1-carboxylate:NAD+ oxidoreductase (decarboxylating) (rxn00584_c0), EC 1.3.1.25
   cis-1,2-dihydroxybenzoate + NAD → Catechol + NADH + CO2  (cytosol)
   Genes: WP_271043486.1

6. Catechol:oxygen 1,2-oxidoreductase(decyclizing) (rxn00588_c0), EC 1.13.11.1
   O2 + Catechol → 2 H+ + cis,cis-Muconate  (cytosol)
   Genes: WP_057439314.1

7. 4-Carboxymuconolactone carboxy-lyase (rxn02483_c0), EC 4.1.1.44
   4-Carboxymuconolactone + H+ → CO2 + 3-oxoadipate-enol-lactone  (cytosol)
   Genes: WP_057958742.1 or WP_120733560.1 or WP_057958446.1

8. 4-Carboxymethylbut-3-en-4-olide enol-lactonohydrolase (rxn02144_c0), EC 3.1.1.24
   H2O + 3-oxoadipate-enol-lactone → H+ + 3-Oxoadipate  (cytosol)
   Genes: WP_233092088.1 or WP_271044005.1 or WP_252117664.1

9. Succinyl-CoA:3-oxoadipate CoA-transferase (rxn02143_c0), EC 2.8.3.6
   3-Oxoadipate + 5 H+ + Succinyl-CoA ⇌ 3-Oxoadipyl-CoA + Succinate  (cytosol)
   Genes: WP_057439814.1 or WP_057439815.1 or WP_010211319.1 or WP_057439446.1

10. rxn03898 (rxn03898_c0), EC 1.14.12.10
   NADPH + O2 + H+ + Benzoate → NADP + cis-1,2-dihydroxybenzoate  (cytosol)
   Genes: WP_120733025.1 or WP_057960625.1 or WP_271044021.1 or WP_128593680.1

Genes: WP_169960425.1, WP_271043486.1, WP_057439314.1, WP_057439814.1, WP_057439815.1, WP_010211319.1, WP_057439446.1, WP_169990108.1, WP_271044021.1, WP_128593680.1, WP_120733025.1, WP_057960625.1, WP_057439810.1, WP_271044004.1, WP_057958742.1, WP_120733560.1, WP_057958446.1, WP_057439807.1, WP_233092088.1, WP_271044005.1, WP_252117664.1